Fructose and mannose metabolism in Buchnera aphidicola subsp. Baizongia pistaciae (strain Bp)
Subsystem of Path2Models BMID000000141177, a genome-scale metabolic model of Buchnera aphidicola subsp. Baizongia pistaciae (strain Bp). It holds 8 reactions and 8 genes.
The model assigns no subsystems; reactions are grouped by the KEGG pathway of their KEGG reaction, so a group may be only a fragment of its pathway. Arrows are two-way because the pipeline did not curate directions.

1. D-fructose-1,6-bisphosphate D-glyceraldehyde-3-phosphate-lyase (glycerone-phosphate-forming), EC 4.1.2.13
   D-fructofuranose 1,6-bisphosphate(4-) ⇌ D-glyceraldehyde 3-phosphate + glycerone phosphate  (intracellular)
   Genes: bbp401 or MetaCyc_BU451_MONOMER
   KEGG R01068, R01070

2. D-glyceraldehyde-3-phosphate aldose-ketose-isomerase, EC 5.3.1.1
   glycerone phosphate ⇌ D-glyceraldehyde 3-phosphate  (intracellular)
   Genes: bbp285 or MetaCyc_BU307_MONOMER
   KEGG R01015

3. D-Fructose 1-phosphate D-glyceraldehyde-3-phosphate-lyase, EC 4.1.2.13
   D-glyceraldehyde + glycerone phosphate ⇌ D-fructofuranose 1-phosphate(2-)  (intracellular)
   Genes: bbp401
   KEGG R02568

4. ATP:D-fructose-6-phosphate 1-phosphotransferase, EC 2.7.1.11
   H(+) + D-fructofuranose 1,6-bisphosphate(4-) + ADP ⇌ ATP + beta-D-fructofuranose 6-phosphate(2-)  (intracellular)
   Genes: bbp284 or MetaCyc_BU305_MONOMER
   KEGG R00756, R04779

5. D-Mannitol-1-phosphate:NAD+ 5-oxidoreductase, EC 1.1.1.140, 1.1.1.17
   H(+) + NADH(2-) + beta-D-fructofuranose 6-phosphate(2-) ⇌ NAD(+) + D-sorbitol-6-phosphate  (intracellular)
   Genes: bbp516
   KEGG R00758, R02703

6. Protein-N(pai)-phosphohistidine:sugar N(pai)-phosphotransferase, EC 2.7.1.69
   2 H(+) + Protein histidine + D-sorbitol-6-phosphate ⇌ D-mannitol + Protein N(pi)-phospho-L-histidine  (intracellular)
   Genes: bbp517
   KEGG R02704

7. D-Fructose-1,6-bisphosphate 1-phosphohydrolase, EC 3.1.3.11
   H2O + D-fructofuranose 1,6-bisphosphate(4-) ⇌ beta-D-fructofuranose 6-phosphate(2-) + phosphate  (intracellular)
   Genes: bbp284
   KEGG R00762, R04780

8. diphosphate:D-fructose-6-phosphate 1-phosphotransferase, EC 2.7.1.90
   H(+) + D-fructofuranose 1,6-bisphosphate(4-) + phosphate ⇌ diphosphate(3-) + beta-D-fructofuranose 6-phosphate(2-)  (intracellular)
   Genes: bbp284
   KEGG R00764, R02073

Genes: bbp401, MetaCyc_BU451_MONOMER, bbp285, MetaCyc_BU307_MONOMER, bbp284, MetaCyc_BU305_MONOMER, bbp517, bbp516